Akkermansia (TobyL98/RP2_gutFBA): ROS detoxification
Organism: Akkermansia muciniphila ATCC BAA-835
3 reactions and 3 genes.

1. superoxide dismutase (SPODM), EC 1.15.1.1
   2 H+ + 2 superoxide -> O2 + Hydrogen peroxide  (cytosol)
   Genes: 349741.23.peg.1888

2. hydrogen peroxide reductase (thioredoxin) (THIORDXi), EC 1.11.1.15, 1.11.1.16
   Reduced thioredoxin + Hydrogen peroxide -> 2 H2O + Oxidized thioredoxin  (cytosol)
   Genes: 349741.23.peg.810

3. hydrogen-peroxide:hydrogen-peroxide oxidoreductase EC:1.11.1.6 (r0010)
   2 Hydrogen peroxide -> 2 H2O + O2  (cytosol)
   Genes: 349741.23.peg.2462

Genes: 349741.23.peg.1888, 349741.23.peg.810, 349741.23.peg.2462